1208 (emmaatlls/git_repository_emma): Inorganic Ion Transport and Metabolism
Organism: an organism or community that the file does not name
51 reactions and 50 genes.
The model file names no subsystems; reactions are grouped by the subsystem or pathway that their identifiers have in BiGG, VMH, KEGG or MetaCyc, so a group may be only a fragment of its pathway.

- Arsenate + 2 Reduced glutathione + 2 H+ => Arsenite + Oxidized glutathione + H2O in the cytosol. Arsenate reductase (EC 1.20.4.1), encoded by GJPKOK_03499. MetaNetX MNXR96113.
- Reduced FMN + Isethionic acid + O2 => FMN C17H19N4O9P + Glycolaldehyde + H2O + H+ + Sulfite in the cytosol. FMNH2-dependent monooxygenase (EC 1.14.14.5), encoded by GJPKOK_03603. Rhea 29715, 29716; MetaNetX MNXR99485.
- Reduced FMN + Methanesulfonate + O2 => Formaldehyde + FMN C17H19N4O9P + H2O + H+ + Sulfite in the cytosol. FMNH2-dependent monooxygenase (methanesulfonate) (EC 1.14.14.34, 1.14.14.5), no gene assigned. Rhea 29307, 29308; KEGG R10206; MetaNetX MNXR99487.
- ATP [cytosol] + Fe(III)dicitrate [periplasm] + H2O [cytosol] => ADP [cytosol] + 2 Citrate [cytosol] + Iron (Fe3+) [cytosol] + H+ [cytosol] + Phosphate [cytosol]. Iron transport from ferric-dicitrate via ABC system (periplasm), encoded by GJPKOK_03340. MetaNetX MNXR99508.
- ATP [cytosol] + Fe-enterobactin [periplasm] + H2O [cytosol] => ADP [cytosol] + Fe-enterobactin [cytosol] + H+ [cytosol] + Phosphate [cytosol]. Fe-enterobactin transport via ABC system (periplasm) (EC 3.6.3.34), encoded by GJPKOK_00320 and GJPKOK_00322 and GJPKOK_00700. MetaNetX MNXR99546.
- 2 Fe-enterobactin + Reduced FMN => 2 Enterochelin + 2 Fe2+ + FMN C17H19N4O9P + 2 H+ in the cytosol. Fe-enterobactin reduction (Fe(III)-unloading), no gene assigned. MetaNetX MNXR99544.
- Fe2+ [cytosol] + H+ [periplasm] => Fe2+ [periplasm] + H+ [cytosol]. Iron (Fe+2) transport out via proton antiport (periplasm), encoded by GJPKOK_00723. Rhea 29439, 29440; MetaNetX MNXR99506.
- ATP [cytosol] + Fe2+ [periplasm] + H2O [cytosol] => ADP [cytosol] + Fe2+ [cytosol] + H+ [cytosol] + Phosphate [cytosol]. Iron (II) transport via ABC system (periplasm), encoded by GJPKOK_00904 and GJPKOK_00905 and GJPKOK_00906. MetaNetX MNXR99504.
- 4 Fe2+ + 4 H+ + O2 => 4 Iron (Fe3+) + 2 H2O in the cytosol. Ferroxidase (EC 1.16.3.1), encoded by GJPKOK_03384. Rhea 11148, 11149; KEGG R00078; MetaNetX MNXR99561.
- 4 Fe2+ + 4 H+ + O2 => 4 Iron (Fe3+) + 2 H2O in the periplasm. Ferroxidase (EC 1.16.3.1), encoded by GJPKOK_00991 or GJPKOK_02877. Rhea 11148, 11149; KEGG R00078; MetaNetX MNXR99561.
- ATP [cytosol] + Iron (Fe3+) [periplasm] + H2O [cytosol] => ADP [cytosol] + Iron (Fe3+) [cytosol] + H+ [cytosol] + Phosphate [cytosol]. Iron (III) transport via ABC system (periplasm to cytoplasm) (EC 3.6.3.30), encoded by (GJPKOK_00232 and GJPKOK_01101) or (GJPKOK_01101 and GJPKOK_02166) or (GJPKOK_01098 and GJPKOK_01100 and GJPKOK_01101) or (GJPKOK_01099 and GJPKOK_01100 and GJPKOK_01101). Rhea 12332, 12333; MetaNetX MNXR99525.
- Enterochelin [periplasm] + H+ [periplasm] => Enterochelin [extracellular space] + H+ [cytosol]. Enterochelin transport (secretion periplasm), no gene assigned. MetaNetX MNXR99548.
- Hydrogen sulfide + 2 O2 => 2 H+ + Sulfate in the cytosol. Hydrogen sulfide oxidation, spontaneous (no gene). MetaNetX MNXR100493.
- H+ [periplasm] + Mercury charged 2 [cytosol] => H+ [cytosol] + Mercury charged 2 [periplasm]. Mercury (Hg+2) transport out via proton antiport (periplasm), encoded by GJPKOK_00723. MetaNetX MNXR100624.
- Magnesium [periplasm] => Magnesium [cytosol]. Magnesium (+2) transport in via diffusion, encoded by GJPKOK_01396. Rhea 29827, 29828; MetaNetX MNXR101507.
- ATP [cytosol] + H2O [cytosol] + Magnesium [periplasm] => ADP [cytosol] + H+ [cytosol] + Magnesium [cytosol] + Phosphate [cytosol]. Magnesium (Mg+2) ABC transporter (ubtake, periplasm) (EC 3.6.3.2), encoded by GJPKOK_01451. Rhea 10260, 10261; MetaNetX MNXR101505.
- 2 H+ [periplasm] + Sodium [cytosol] => 2 H+ [cytosol] + Sodium [periplasm]. Sodium proton antiporter (H:NA is 2) (periplasm), encoded by GJPKOK_00964. Rhea 29251, 29252; MetaNetX MNXR101915.
- H+ [periplasm] + Sodium [cytosol] => H+ [cytosol] + Sodium [periplasm]. Sodium transport out via proton antiport (cytoplasm to periplasm), encoded by GJPKOK_00664. Rhea 29419, 29420; MetaNetX MNXR101803.
- Ammonium [periplasm] <=> Ammonium [cytosol]. Ammonia reversible transport (periplasm), spontaneous (no gene). Rhea 28747, 28748; MetaNetX MNXR101950.
- O2 [periplasm] <=> O2 [cytosol]. O2 transport via diffusion (periplasm), spontaneous (no gene). MetaNetX MNXR102090.
- H+ [periplasm] + Phosphate [periplasm] => H+ [cytosol] + Phosphate [cytosol]. Phosphate reversible transport via symport (periplasm), encoded by GJPKOK_03847. Rhea 29939, 29940; MetaNetX MNXR102872.
- ATP [cytosol] + H2O [cytosol] + Phosphate [periplasm] => ADP [cytosol] + H+ [cytosol] + 2 Phosphate [cytosol]. Phosphate transport via ABC system (uptake, periplasm) (EC 3.6.3.27), encoded by GJPKOK_03850. Rhea 24440, 24441; MetaNetX MNXR102870.
- ATP [cytosol] + H2O [cytosol] + Salmochelin-S4-Fe-III [periplasm] => ADP [cytosol] + H+ [cytosol] + Phosphate [cytosol] + Salmochelin-S4-Fe-III [cytosol]. Salmochelin S4 Fe III transport via ABC system periplasm, encoded by GJPKOK_00320 and GJPKOK_00322 and GJPKOK_00700. MetaNetX MNXR104256.
- Reduced FMN + 2 Salmochelin-S4-Fe-III => 2 Fe2+ + FMN C17H19N4O9P + 4 H+ + 2 Salmochelin-S4 in the cytosol. Salmochelin S4 Fe III reduction Fe III unloading, no gene assigned. MetaNetX MNXR104254.
- H+ [periplasm] + Salmochelin-S4 [periplasm] => H+ [cytosol] + Salmochelin-S4 [extracellular space]. Salmochelin S4 transport secretion periplasm, no gene assigned. MetaNetX MNXR104261.
- ATP [cytosol] + H2O [cytosol] + Selenate [periplasm] => ADP [cytosol] + H+ [cytosol] + Phosphate [cytosol] + Selenate [cytosol]. Selenatenate transport via ABC system (periplasm), encoded by GJPKOK_00159 or GJPKOK_00233 or (GJPKOK_01146 and GJPKOK_04043) or (GJPKOK_03599 and GJPKOK_03600 and GJPKOK_03601).
- 2 H+ [periplasm] + Selenate [periplasm] => 2 H+ [cytosol] + Selenate [cytosol]. Selenate transport via proton symport (periplasm), encoded by GJPKOK_00159. MetaNetX MNXR104328.
- ATP [cytosol] + H2O [cytosol] + Selenite [periplasm] => ADP [cytosol] + H+ [cytosol] + Phosphate [cytosol] + Selenite [cytosol]. Selenite ABC transporter (periplasm), encoded by GJPKOK_00159.
- H+ [periplasm] + Selenite [periplasm] => H+ [cytosol] + Selenite [cytosol]. Selenite transport via proton symport (periplasm), encoded by GJPKOK_00159. MetaNetX MNXR104445.
- ATP [cytosol] + H2O [cytosol] + Sulfate [periplasm] => ADP [cytosol] + H+ [cytosol] + Phosphate [cytosol] + Sulfate [cytosol]. Sulfate transport via ABC system (periplasm) (EC 3.6.3.25), encoded by GJPKOK_00159 or GJPKOK_00233 or GJPKOK_02156 or GJPKOK_02666. Rhea 10192, 10193; MetaNetX MNXR104655.
- ATP [cytosol] + H2O [cytosol] + Thiosulfate [periplasm] => ADP [cytosol] + H+ [cytosol] + Phosphate [cytosol] + Thiosulfate [cytosol]. Thiosulfate transport via ABC system (periplasm) (EC 3.6.3.25), encoded by GJPKOK_00159 or GJPKOK_00233. Rhea 29871, 29872; MetaNetX MNXR104964.
- Cadmium [cytosol] + H+ [periplasm] => Cadmium [periplasm] + H+ [cytosol]. Cadmium (Cd+2) transport out via proton antiport (periplasm), encoded by GJPKOK_00723. Rhea 28739, 28740; MetaNetX MNXR96497.
- Cadmium [periplasm] => Cadmium [cytosol]. Cadmium (+2) transport in via permease (no H+), no gene assigned. Rhea 28707, 28708; MetaNetX MNXR96499.
- ATP [cytosol] + Co2+ [cytosol] + H2O [cytosol] => ADP [cytosol] + Co2+ [periplasm] + H+ [cytosol] + Phosphate [cytosol]. Cobalt (Co+2) ABC transporter (periplasm), encoded by GJPKOK_03686. Rhea 32779, 32780; MetaNetX MNXR96819.
- Co2+ [periplasm] => Co2+ [cytosol]. Cobalt transport in via permease (no H+), encoded by GJPKOK_01396. Rhea 28578, 28579; MetaNetX MNXR96821.
- Co2+ [cytosol] + H+ [periplasm] => Co2+ [periplasm] + H+ [cytosol]. Cobalt (Co+2) transport out via proton antiport (periplasm), encoded by GJPKOK_00723. MetaNetX MNXR96820.
- ATP [cytosol] + Co2+ [periplasm] + H2O [cytosol] => ADP [cytosol] + Co2+ [cytosol] + H+ [cytosol] + Phosphate [cytosol]. Cobalt II transport via ABC system periplasm I, encoded by GJPKOK_03686. Rhea 32779, 32780; MetaNetX MNXR96862.
- H+ [periplasm] + Potassium [periplasm] => H+ [cytosol] + Potassium [cytosol]. Potassium transport in via proton symport (periplasm), encoded by GJPKOK_00833. Rhea 28490, 28491; MetaNetX MNXR100951.
- H+ [periplasm] + Potassium [cytosol] => H+ [cytosol] + Potassium [periplasm]. Potassium transport out via proton antiport (periplasm), encoded by GJPKOK_00387 or GJPKOK_00664 or (GJPKOK_00391 and GJPKOK_00396). Rhea 29467, 29468; MetaNetX MNXR100939.
- H+ [periplasm] + Manganese [cytosol] => H+ [cytosol] + Manganese [periplasm]. Manganese (Mn+2) transport out via proton antiport (periplasm), encoded by GJPKOK_00723. MetaNetX MNXR101669.
- ATP [cytosol] + H2O [cytosol] + Manganese [periplasm] => ADP [cytosol] + H+ [cytosol] + Manganese [cytosol] + Phosphate [cytosol]. Manganese Mn2 transport via ABC system periplasm (EC 3.6.3.35), encoded by (GJPKOK_01005 and GJPKOK_01007) or (GJPKOK_00904 and GJPKOK_00905 and GJPKOK_00906). Rhea 17365, 17366; MetaNetX MNXR101680.
- ATP [cytosol] + H2O [cytosol] + Nickel [cytosol] => ADP [cytosol] + H+ [cytosol] + Nickel [periplasm] + Phosphate [cytosol]. Nickle (Ni+2) ABC transporter (periplasm) (EC 3.6.3.24), encoded by GJPKOK_03340. Rhea 15557, 15558; MetaNetX MNXR101955.
- Nickel [periplasm] => Nickel [cytosol]. Nickel (+2) transport in via permease (no H+), encoded by GJPKOK_01396. Rhea 29831, 29832; MetaNetX MNXR101958.
- H+ [periplasm] + Nickel [cytosol] => H+ [cytosol] + Nickel [periplasm]. Nickle (Ni+2) transport out via proton antiport (periplasm), encoded by GJPKOK_00723. MetaNetX MNXR101956.
- ATP [cytosol] + H2O [cytosol] + Nickel [periplasm] => ADP [cytosol] + H+ [cytosol] + Nickel [cytosol] + Phosphate [cytosol]. Nickel transport via ABC system (uptake, periplasm) (EC 3.6.3.24), encoded by GJPKOK_00525 or GJPKOK_00526 or GJPKOK_02359 or GJPKOK_03686 or (GJPKOK_00525 and GJPKOK_00526) or (GJPKOK_00526 and GJPKOK_02293) or (GJPKOK_00520 and GJPKOK_00522 and GJPKOK_03340). Rhea 15557, 15558; MetaNetX MNXR101959.
- H+ [periplasm] + Nitrite [periplasm] => H+ [cytosol] + Nitrite [cytosol]. Nitrite transport in via proton symport, reversible (periplasm), encoded by GJPKOK_03046. MetaNetX MNXR101984.
- Nitrite [cytosol] + Nitrate [periplasm] => Nitrite [periplasm] + Nitrate [cytosol]. Nitrate transport in via nitrite antiport (periplasm), encoded by GJPKOK_02793. Rhea 28743, 28744; MetaNetX MNXR101995.
- H+ [periplasm] + Zinc [cytosol] => H+ [cytosol] + Zinc [periplasm]. Zinc (Zn+2) transport out via proton antiport (periplasm), encoded by GJPKOK_00723. Rhea 28839, 28840; MetaNetX MNXR105278.
- ATP [cytosol] + H2O [cytosol] + Zinc [periplasm] => ADP [cytosol] + H+ [cytosol] + Phosphate [cytosol] + Zinc [cytosol]. Zinc (Zn+2) transport via ABC system (periplasm) (EC 3.6.3.5), encoded by GJPKOK_02166 or GJPKOK_02830 or (GJPKOK_01005 and GJPKOK_01007). Rhea 29795, 29796; MetaNetX MNXR105281.
Boundary reactions, extracellular space, both ways: Selenite; Selenate.